purine deoxyribonucleosides salvage in Bacteroides fragilis YCH46
Subsystem of Generated by homology with MetaCyc database (JunGeng/Microbiota-D3), a genome-scale metabolic model of Bacteroides fragilis YCH46. It holds 3 reactions and 3 genes.

1. dGMP kinase;deoxyguanylate kinase, EC 2.7.4.13, 2.7.4.12
   ATP + dGMP <=> ADP + dGDP  (system)
   Genes: YP_100984.1

2. dGDP kinase, EC 2.7.4.6
   ATP + dGDP => ADP + dGTP  (system)
   Genes: YP_098404.1 or YP_101236.1

3. dADP kinase, EC 2.7.4.6
   ATP + dADP => ADP + dATP  (system)
   Genes: YP_101236.1